ST32116_grampos_2022gapclosed (jeremymchacon/comets_protocols): Anaplerotic Reactions
Organism: an organism or community that the file does not name
7 reactions and 10 genes.
The model file names no subsystems; reactions are grouped by the subsystem or pathway that their identifiers have in BiGG, VMH, KEGG or MetaCyc, so a group may be only a fragment of its pathway.

reaction | equation | compartment | EC | gene rule | PMID
MALS: Malate synthase | Acetyl-CoA + Glyoxylate + H2O -> CoA + H+ + L-Malate | cytosol | 2.3.3.9 | ST2774275428 | -
ME1: Malic enzyme (NAD) | L-Malate + NAD+ -> CO2 + NADH + Pyruvate | cytosol | 1.1.1.39 | ST2774274601 | -
ME2: Malic enzyme (NADP) | L-Malate + NADP+ -> CO2 + NADPH + Pyruvate | cytosol | 1.1.1.40 | G_ST2774272633 or ST2774274601 | -
PPA: Inorganic diphosphatase | H2O + Diphosphate -> H+ + 2 Phosphate | cytosol | 3.6.1.1 | G_ST2774272766 or ST2774273000 or ST2774273083 or ST2774276314 | -
PPA2: Inorganic triphosphatase | H2O + Inorganic triphosphate -> H+ + Phosphate + Diphosphate | cytosol | 3.6.1.25 | G_ST2774273000 or ST2774276314 | -
PPC: Phosphoenolpyruvate carboxylase | CO2 + H2O + Phosphoenolpyruvate -> H+ + Oxaloacetate + Phosphate | cytosol | 4.1.1.31 | ST2774272795 | -
PPCK: Phosphoenolpyruvate carboxykinase | ATP + Oxaloacetate -> ADP + CO2 + Phosphoenolpyruvate | cytosol | 4.1.1.49 | ST2774274309 | -